One subsystem of AGORA2 Escherichia coli NCCP15658, a genome-scale metabolic model of Escherichia coli NCCP15658, version 2.01: 12 reactions and 24 genes.

1. Alanyl Aminopeptidase (Cys-Gly), EC 3.4.11.1, 3.4.11.2, 3.4.11.23, 3.4.13.-, 3.4.13.18
   L-cysteinylglycine + H2O => L-cysteine + Glycine  (cytosol)
   Genes: (WAI_RS0100825 or WP_001018194.1) or WAI_RS0126000 or WAI_RS0115840 or WAI_RS0105165 or WAI_RS0101320 or (WAI_RS0104605 or WAI_RS0104610) or (WP_000133587.1 or WAI_RS0116500) or (WAI_RS0104605 or WAI_RS0126245 or WAI_RS0104610)
   Rhea 28786; KEGG R00899; MetaNetX MNXR95828

2. Gamma-Glutamylcysteine Synthetase, EC 6.3.2.2
   ATP + L-cysteine + L-glutamate => ADP + gamma-L-Glutamyl-L-cysteine + H+ + phosphate  (cytosol)
   Genes: WP_000611787.1 or WAI_RS0117340
   Rhea 13288; KEGG R00894; MetaNetX MNXR100074

3. Glutathione Synthetase, EC 6.3.2.3
   ATP + gamma-L-Glutamyl-L-cysteine + Glycine => ADP + Reduced glutathione + H+ + phosphate  (cytosol)
   Genes: WAI_RS0118755 or WP_000593272.1
   Rhea 13560; KEGG R00497; MetaNetX MNXR100450

4. Glutathione: 15-HPETE oxidoreductase
   15(S)-HPETE(1-) + 2 Reduced glutathione <=> Oxidized glutathione + H2O + (15S)-15-Hydroxy-5,8,11-cis-13-trans-eicosatetraenoate  (cytosol)
   Genes: WAI_RS0111040 or WP_001154193.1

5. glutathione disulfide reductase, EC 1.8.1.7
   2 Reduced glutathione + NADP+ <=> Oxidized glutathione + H+ + NADPH  (cytosol)
   Genes: WAI_RS0121550
   MetaNetX MNXR2826

6. Glutathione Peroxidase, EC 1.11.1.9
   2 Reduced glutathione + Hydrogen peroxide => Oxidized glutathione + 2 H2O  (cytosol)
   Genes: (WAI_RS0111040 or WP_001154193.1) or (WAI_RS0111040 or WP_001154193.1)
   MetaNetX MNXR2828

7. Glutathione:poly(4-glutamyl-cysteinyl)glycine 4-glutamylcysteinyltransferase
   (gamma-Glutamylcysteine)n-glycine + Reduced glutathione <=> [Glu(-Cys)]n+1-Gly + Glycine  (cytosol)
   Genes: WP_000595064.1

8. 5-Oxoproline Amidohydrolase (ATP-Hydrolysing) (Ir), EC 3.5.2.9
   5-oxoprolinate + ATP + 2 H2O => ADP + L-glutamate + H+ + phosphate  (cytosol)
   Genes: WAI_RS0118710 or WP_000105566.1
   MetaNetX MNXR33124

9. (5-Glutamyl)-peptide:amino-acid 5-glutamyltransferase, EC 2.3.2.2
   L-3-Cyanoalanine + L-glutamate + H+ <=> gamma-Glutamyl-beta-cyanoalanine + H2O  (cytosol)
   Genes: WAI_RS0121145
   MetaNetX MNXR74185

10. (5-Glutamyl)-peptide:amino-acid 5-glutamyltransferase, EC 2.3.2.2
   L-3-Cyanoalanine + L-glutamate + 2 H+ => gamma-Glutamyl-3-aminopropiononitrile + CO2 + H2O  (cytosol)
   Genes: WAI_RS0121145
   MetaNetX MNXR79647

11. Gamma-glutamyltransferase, EC 2.3.2.2
   L-cysteinylglycine + L-glutamate => Reduced glutathione + H2O  (cytosol)
   Genes: WAI_RS0121145
   MetaNetX MNXR31648

12. trypanothione:hydroperoxide oxidoreductase
   N1,N8-Bis(glutathionyl)spermidine + Hydroperoxide <=> H2O + ROH + Trypanothione disulfide  (cytosol)
   Genes: WP_000152320.1 or WP_001068682.1

Genes: WAI_RS0121145, WAI_RS0100825, WP_001018194.1, WAI_RS0126000, WAI_RS0115840, WAI_RS0105165, WAI_RS0101320, WAI_RS0104605, WAI_RS0104610, WP_000133587.1, WAI_RS0116500, WAI_RS0126245, WP_000611787.1, WAI_RS0117340, WAI_RS0111040, WP_001154193.1, WAI_RS0121550, WAI_RS0118755, WP_000593272.1, WAI_RS0118710, WP_000105566.1, WP_000595064.1, WP_000152320.1, WP_001068682.1

Subsystem: Glutathione metabolism